tarmodcandida (hongzhonglu/AlphaGEM): Transport [c, m]
Organism: Saccharomyces cerevisiae S288C
123 reactions and 26 genes.

1. 3-hexaprenyl-4,5-dihydroxybenzoate transport
   3-hexaprenyl-4,5-dihydroxybenzoic acid [cytosol] <=> 3-hexaprenyl-4,5-dihydroxybenzoic acid [mitochondrion]
   Evidence: PMID 11583838
   MetaNetX MNXR94863

2. ADP/ATP transporter
   ADP [cytosol] + ATP [mitochondrion] <=> ADP [mitochondrion] + ATP [cytosol]
   Genes: Q5A516
   Evidence: PMID 22672422, 7003152, 14998997
   KEGG R00124; MetaNetX MNXR96123

3. carnithine-acetylcarnithine carrier
   (R)-carnitine [mitochondrion] + O-acetylcarnitine [cytosol] => (R)-carnitine [cytosol] + O-acetylcarnitine [mitochondrion]
   Genes: Q5A967
   MetaNetX MNXR96898

4. coenzyme A transport
   coenzyme A [cytosol] => coenzyme A [mitochondrion]
   Genes: A0A1D8PG00
   Evidence: PMID 11158296
   MetaNetX MNXR96815

5. CTP transport
   CMP [mitochondrion] + CTP [cytosol] + H+ [cytosol] => CMP [cytosol] + CTP [mitochondrion] + H+ [mitochondrion]
   Genes: Q59TD1
   Evidence: PMID 16844075

6. CTP/CMP antiport
   CMP [mitochondrion] + CTP [cytosol] + 2 H+ [cytosol] => CMP [cytosol] + CTP [mitochondrion] + 2 H+ [mitochondrion]
   Genes: Q59TD1
   Evidence: PMID 16194150
   MetaNetX MNXR96947

7. D-lactate transport
   (R)-lactate [cytosol] + H+ [cytosol] => (R)-lactate [mitochondrion] + H+ [mitochondrion]
   Evidence: PMID 14871487
   MetaNetX MNXR97838

8. D-lactate/pyruvate antiport
   (R)-lactate [cytosol] + pyruvate [mitochondrion] <=> (R)-lactate [mitochondrion] + pyruvate [cytosol]
   Evidence: PMID 14871487
   MetaNetX MNXR97839

9. fadH2 transport
   FADH2 [mitochondrion] => FADH2 [cytosol]
   Genes: Q5AH06
   Evidence: PMID 8631763
   MetaNetX MNXR99212

10. GTP/GDP translocase
   GDP [mitochondrion] + GTP [cytosol] + H+ [cytosol] => GDP [cytosol] + GTP [mitochondrion] + H+ [mitochondrion]
   Genes: A0A1D8PPR4
   Evidence: PMID 14998997
   MetaNetX MNXR100461

11. iron (II) transport
   iron(2+) [cytosol] => iron(2+) [mitochondrion]
   Genes: Q5A2T7
   Evidence: PMID 9660806
   MetaNetX MNXR99505

12. isopentenyl diphosphate transport
   isopentenyl diphosphate [cytosol] <=> isopentenyl diphosphate [mitochondrion]
   Evidence: PMID 11583838
   MetaNetX MNXR100876

13. L-lactate transport
   (S)-lactate [cytosol] <=> (S)-lactate [mitochondrion]
   Genes: A0A1D8PKH9
   Evidence: PMID 17761666
   MetaNetX MNXR100999

14. NAD transport
   NAD [cytosol] => NAD [mitochondrion]
   Genes: A0A1D8PIH9
   Evidence: PMID 16291748, 9169870
   MetaNetX MNXR101900

15. NAD transport
   dAMP [mitochondrion] + NAD [cytosol] => dAMP [cytosol] + NAD [mitochondrion]
   Genes: A0A1D8PIH9
   Evidence: PMID 16291748

16. NAD transport
   AMP [mitochondrion] + NAD [cytosol] => AMP [cytosol] + NAD [mitochondrion]
   Genes: A0A1D8PIH9
   Evidence: PMID 16291748

17. NAD transport
   dGMP [mitochondrion] + NAD [cytosol] => dGMP [cytosol] + NAD [mitochondrion]
   Genes: A0A1D8PIH9
   Evidence: PMID 16291748

18. ornithine transport
   H+ [cytosol] + ornithine [mitochondrion] => H+ [mitochondrion] + ornithine [cytosol]
   Genes: Q5ANH7
   Evidence: PMID 10428783
   MetaNetX MNXR102225

19. oxaloacetate transport
   H+ [cytosol] + oxaloacetate [cytosol] => H+ [mitochondrion] + oxaloacetate [mitochondrion]
   Genes: A0A1D8PKE7
   MetaNetX MNXR102102

20. pentaprenyl diphosphate transport
   pentaprenyl diphosphate [cytosol] <=> pentaprenyl diphosphate [mitochondrion]
   Evidence: PMID 11583838
   MetaNetX MNXR102483

21. phosphate transport
   H+ [cytosol] + phosphate [cytosol] => H+ [mitochondrion] + phosphate [mitochondrion]
   Genes: Q59YD1 or Q5AP79
   MetaNetX MNXR102872

22. S-adenosyl-L-methionine transport
   S-adenosyl-L-methionine [cytosol] <=> S-adenosyl-L-methionine [mitochondrion]
   Genes: A0A1D8PQK1
   Evidence: PMID 14609944
   MetaNetX MNXR95809

23. succinate transport
   phosphate [mitochondrion] + succinate [cytosol] => phosphate [cytosol] + succinate [mitochondrion]
   Genes: A0A1D8PQ62
   MetaNetX MNXR104626

24. succinate-fumarate transport
   fumarate [mitochondrion] + succinate [cytosol] => fumarate [cytosol] + succinate [mitochondrion]
   Genes: A0A1D8PNY6
   Evidence: PMID 9395087
   MetaNetX MNXR104633

25. thiamine diphosphate transport
   TDP [cytosol] => TDP [mitochondrion]
   Genes: Q59Q36
   Evidence: PMID 12411483
   MetaNetX MNXR104824

26. UTP transport
   FMN [mitochondrion] + H+ [cytosol] + UMP [mitochondrion] + UTP [cytosol] => FMN [cytosol] + H+ [mitochondrion] + UMP [cytosol] + UTP [mitochondrion]
   Genes: Q59TD1
   Evidence: PMID 16844075

27. UTP/UMP antiport
   2 H+ [cytosol] + UMP [mitochondrion] + UTP [cytosol] => 2 H+ [mitochondrion] + UMP [cytosol] + UTP [mitochondrion]
   Genes: Q59TD1
   Evidence: PMID 16194150
   MetaNetX MNXR105175

28. 2-dehydro-3-deoxy-D-arabino-heptonate7-phohsphate transport
   7-phospho-2-dehydro-3-deoxy-D-arabino-heptonic acid [cytosol] <=> 7-phospho-2-dehydro-3-deoxy-D-arabino-heptonic acid [mitochondrion]
   MetaNetX MNXR94782

29. 2-dehydropantoate transport
   2-dehydropantoate [cytosol] <=> 2-dehydropantoate [mitochondrion]
   MetaNetX MNXR94793

30. 2-isopropylmalate transport
   2-isopropylmalate [cytosol] <=> 2-isopropylmalate [mitochondrion]
   Genes: A0A1D8PKE7

31. 2-methyl-1-butanol transport
   2-methylbutanol [cytosol] <=> 2-methylbutanol [mitochondrion]
   MetaNetX MNXR94810

32. 2-methylbutanal transport
   2-methylbutanal [cytosol] <=> 2-methylbutanal [mitochondrion]
   MetaNetX MNXR94809

33. 2-methylpropanal transport
   isobutyraldehyde [cytosol] <=> isobutyraldehyde [mitochondrion]
   MetaNetX MNXR94812

34. 2-oxobutanoate transporter
   2-oxobutanoate [cytosol] <=> 2-oxobutanoate [mitochondrion]
   Genes: A0A1D8PKH9
   MetaNetX MNXR94814

35. 2-phenylethanol transport
   2-phenylethanol [mitochondrion] <=> 2-phenylethanol [cytosol]
   MetaNetX MNXR94828

36. 3-carboxy-4-methyl-2-oxopentanoate transport
   (2S)-2-isopropyl-3-oxosuccinate [cytosol] <=> (2S)-2-isopropyl-3-oxosuccinate [mitochondrion]
   MetaNetX MNXR94859

37. 3-methyl-2-oxopentanoate transport
   (S)-3-methyl-2-oxopentanoate [cytosol] <=> (S)-3-methyl-2-oxopentanoate [mitochondrion]
   MetaNetX MNXR94926

38. 3-methylbutanal transport
   3-methylbutanal [cytosol] <=> 3-methylbutanal [mitochondrion]
   MetaNetX MNXR137944
   Note: MetaNetX ID curated (PR #220)

39. 3-octaprenyl-4-hydroxybenzoate transport
   3-hexaprenyl-4-hydroxybenzoic acid [cytosol] <=> 3-hexaprenyl-4-hydroxybenzoic acid [mitochondrion]
   MetaNetX MNXR94966

40. 4-aminobenzoate transport
   4-aminobenzoate [cytosol] <=> 4-aminobenzoate [mitochondrion]
   MetaNetX MNXR94995

41. 4-aminobutanal transport
   4-aminobutanal [cytosol] <=> 4-aminobutanal [mitochondrion]
   MetaNetX MNXR94992

42. 4-aminobutyrate transport
   gamma-aminobutyrate [cytosol] <=> gamma-aminobutyrate [mitochondrion]
   MetaNetX MNXR94993

43. 4-hydroxy-2-oxoglutarate transport
   4-hydroxy-2-oxoglutarate [cytosol] <=> 4-hydroxy-2-oxoglutarate [mitochondrion]
   MetaNetX MNXR95001

44. 4-hydroxybenzoate transport
   4-hydroxybenzoate [cytosol] <=> 4-hydroxybenzoate [mitochondrion]
   MetaNetX MNXR95013

45. 5-aminolevulinate transport
   5-aminolevulinate [cytosol] <=> 5-aminolevulinate [mitochondrion]
   MetaNetX MNXR95062

46. acetaldehyde transport
   acetaldehyde [mitochondrion] <=> acetaldehyde [cytosol]
   MetaNetX MNXR95212

47. adenine transport
   adenine [cytosol] <=> adenine [mitochondrion]
   MetaNetX MNXR95445

48. adenosine 3',5'-bisphosphate transport
   adenosine 3',5'-bismonophosphate [cytosol] <=> adenosine 3',5'-bismonophosphate [mitochondrion]
   Genes: A0A1D8PH37
   MetaNetX MNXR102382

49. arginine transport
   H+ [cytosol] + L-arginine [cytosol] => H+ [mitochondrion] + L-arginine [mitochondrion]
   Genes: A0A1D8PKJ0
   Evidence: PMID 9874237
   MetaNetX MNXR95953

50. CO2 transport
   carbon dioxide [cytosol] <=> carbon dioxide [mitochondrion]
   MetaNetX MNXR96810

51. D-erythrose 4-phosphate transport
   D-erythrose 4-phosphate [cytosol] <=> D-erythrose 4-phosphate [mitochondrion]
   MetaNetX MNXR97843

52. dhnpt transport
   7,8-dihydroneopterin [cytosol] <=> 7,8-dihydroneopterin [mitochondrion]

53. dihydrofolate transport
   dihydrofolic acid [cytosol] <=> dihydrofolic acid [mitochondrion]
   MetaNetX MNXR97404

54. dihydropteroate transport
   7,8-dihydropteroate [cytosol] <=> 7,8-dihydropteroate [mitochondrion]
   MetaNetX MNXR142733
   Note: MetaNetX ID curated (PR #220)

55. dihydroxyacetone phosphate transport
   dihydroxyacetone phosphate [mitochondrion] <=> dihydroxyacetone phosphate [cytosol]
   Evidence: PMID 22672422
   MetaNetX MNXR97366

56. ethanol transport, mitochondrial
   ethanol [cytosol] <=> ethanol [mitochondrion]
   MetaNetX MNXR97980

57. farnesyl diphosphate transport
   farnesyl diphosphate [cytosol] <=> farnesyl diphosphate [mitochondrion]
   MetaNetX MNXR99646

58. formate transport
   formate [mitochondrion] => formate [cytosol]
   MetaNetX MNXR99620

59. glycerol-3-phosphate shuttle
   glycerol 3-phosphate [cytosol] <=> glycerol 3-phosphate [mitochondrion]
   Evidence: PMID 22672422
   MetaNetX MNXR100308

60. glycine transport
   L-glycine [cytosol] <=> L-glycine [mitochondrion]
   Genes: Q59WC2
   MetaNetX MNXR100371

61. glycoaldehyde transport
   glycolaldehyde [cytosol] <=> glycolaldehyde [mitochondrion]
   MetaNetX MNXR100061

62. guanine transport
   guanine [cytosol] <=> guanine [mitochondrion]
   MetaNetX MNXR100465

63. guanosine transport
   guanosine [cytosol] => guanosine [mitochondrion]
   MetaNetX MNXR100433

64. L-histidine transport, mitochondrial
   L-histidine [cytosol] => L-histidine [mitochondrion]
   Genes: A0A1D8PKJ0
   MetaNetX MNXR100649

65. hydroxymethylglutaryl-CoA transport
   3-hydroxy-3-methylglutaryl-CoA [cytosol] <=> 3-hydroxy-3-methylglutaryl-CoA [mitochondrion]
   MetaNetX MNXR100661

66. indole-3-acetaldehyde transport
   indol-3-ylacetaldehyde [cytosol] <=> indol-3-ylacetaldehyde [mitochondrion]
   MetaNetX MNXR100791

67. indole-3-acetate transport
   indole-3-acetate [cytosol] <=> indole-3-acetate [mitochondrion]
   MetaNetX MNXR100833

68. isoamyl alcohol transport
   isoamylol [cytosol] <=> isoamylol [mitochondrion]
   MetaNetX MNXR100775

69. isobutyl alcohol transport
   isobutanol [cytosol] <=> isobutanol [mitochondrion]
   MetaNetX MNXR100780

70. L-alanine transport
   L-alanine [mitochondrion] => L-alanine [cytosol]
   MetaNetX MNXR95706

71. L-carnitine transport
   (R)-carnitine [mitochondrion] => (R)-carnitine [cytosol]
   Genes: Q5A967
   MetaNetX MNXR96906

72. L-erythro-4-hydroxyglutamate transport
   erythro-4-hydroxy-L-glutamic acid [cytosol] <=> erythro-4-hydroxy-L-glutamic acid [mitochondrion]
   MetaNetX MNXR97841

73. L-isoleucine transport
   L-isoleucine [mitochondrion] => L-isoleucine [cytosol]
   MetaNetX MNXR100824

74. L-proline transport
   L-proline [cytosol] <=> L-proline [mitochondrion]
   MetaNetX MNXR103213

75. lysine transport
   L-lysine [cytosol] => L-lysine [mitochondrion]
   Genes: A0A1D8PKJ0
   MetaNetX MNXR101269

76. NH3 transport
   ammonium [cytosol] <=> ammonium [mitochondrion]
   MetaNetX MNXR101950

77. O-acetylcarnintine transport into mitochondria
   O-acetylcarnitine [cytosol] => O-acetylcarnitine [mitochondrion]
   Genes: Q5A967
   MetaNetX MNXR95412

78. O2 transport
   oxygen [cytosol] <=> oxygen [mitochondrion]
   MetaNetX MNXR102090

79. panthetheine 4'-phosphate transport
   pantetheine 4'-phosphate [cytosol] <=> pantetheine 4'-phosphate [mitochondrion]
   MetaNetX MNXR102344

80. phenylacetaldehyde transport
   phenylacetaldehyde [cytosol] <=> phenylacetaldehyde [mitochondrion]
   MetaNetX MNXR102312

81. phenylalanine transport
   L-phenylalanine [cytosol] => L-phenylalanine [mitochondrion]
   MetaNetX MNXR102637

82. protoporphyrinogen IX transport
   protoporphyrinogen [cytosol] <=> protoporphyrinogen [mitochondrion]
   MetaNetX MNXR103127

83. PRPP transport
   PRPP [cytosol] <=> PRPP [mitochondrion]
   MetaNetX MNXR103216

84. pyrophosphate transport
   diphosphate [cytosol] <=> diphosphate [mitochondrion]
   MetaNetX MNXR103112

85. quinolinate transport
   quinolinate [cytosol] <=> quinolinate [mitochondrion]
   MetaNetX MNXR103401

86. riboflavin transport
   riboflavin [cytosol] => riboflavin [mitochondrion]
   MetaNetX MNXR104033

87. S-adenosyl-L-homocysteine transport
   S-adenosyl-L-homocysteine [cytosol] <=> S-adenosyl-L-homocysteine [mitochondrion]
   MetaNetX MNXR95626

88. tryptophan transport
   L-tryptophan [cytosol] => L-tryptophan [mitochondrion]
   MetaNetX MNXR104949

89. tryptophol transport
   tryptophol [cytosol] <=> tryptophol [mitochondrion]
   MetaNetX MNXR100834

90. tyrosine transport
   L-tyrosine [cytosol] => L-tyrosine [mitochondrion]
   MetaNetX MNXR105002

91. valine transport
   L-valine [cytosol] <=> L-valine [mitochondrion]
   MetaNetX MNXR105190

92. water diffusion
   H2O [cytosol] <=> H2O [mitochondrion]
   MetaNetX MNXR98641

93. proton leak
   H+ [cytosol] => H+ [mitochondrion]
   Evidence: PMID 22672422
   MetaNetX MNXR100765

94. heme a transport
   heme a [mitochondrion] <=> heme a [cytosol]

95. Magnesium transporter MRS2, mitochondrial (RNA-splicing protein MRS2)
   Mg(2+) [cytosol] <=> Mg(2+) [mitochondrion]
   Genes: Q5A970 or Q59S85
   Note: added after new annotation (PR #142)

96. Iron-sulfur clusters transporter ATM1, mitochondrial
   ATP [mitochondrion] + H2O [mitochondrion] + porphyrin [mitochondrion] <=> ADP [mitochondrion] + H+ [mitochondrion] + phosphate [mitochondrion] + porphyrin [cytosol]
   Genes: Q59R09
   Note: added after new annotation (PR #142)

97. N-acetyl-L-glutamate transport
   N-acetyl-L-glutamate [cytosol] <=> N-acetyl-L-glutamate [mitochondrion]
   Note: added after the Biolog update (PR #149); N-acetyl-L-glutamate_N Source

98. nicotinate transport
   H+ [cytosol] + nicotinate [cytosol] <=> H+ [mitochondrion] + nicotinate [mitochondrion]
   MetaNetX MNXR101858
   Note: added after Gapfilling (PR #185); seed:rxn12806; unknown transporter

99. propionyl-CoA transport
   ATP [cytosol] + H2O [cytosol] + propionyl-CoA [cytosol] => ADP [mitochondrion] + H+ [mitochondrion] + phosphate [mitochondrion] + propionyl-CoA [mitochondrion]
   MetaNetX MNXR106312
   Note: added after Gapfilling (PR #185); unknown transporter

100. oleate transport
   oleate [cytosol] <=> oleate [mitochondrion]
   MetaNetX MNXR99110
   Note: added after Gapfilling (PR #185); rhea:33655; unknown transporter

101. L-glutamine transport
   L-glutamine [cytosol] <=> L-glutamine [mitochondrion]
   MetaNetX MNXR100259
   Note: added after Gapfilling (PR #185); seed:rxn08625; unknown transporter

102. O-acetyl-L-serine transport
   O-acetyl-L-serine [cytosol] <=> O-acetyl-L-serine [mitochondrion]
   MetaNetX MNXR95416
   Note: added after Gapfilling (PR #185); rhea:29659;unknown transporter

103. hydrogen sulfide transport
   hydrogen sulfide [cytosol] <=> hydrogen sulfide [mitochondrion]
   MetaNetX MNXR100494
   Note: added after Gapfilling (PR #185); seed:rxn08689; unknown transporter

104. L-cysteinylglycine transport
   H+ [cytosol] + L-cysteinylglycine [cytosol] <=> H+ [mitochondrion] + L-cysteinylglycine [mitochondrion]
   MetaNetX MNXR97002
   Note: added after Gapfilling (PR #185); seed:rxn05529; unknown transporter

105. thiosulfate transport
   thiosulfate [cytosol] <=> thiosulfate [mitochondrion]
   MetaNetX MNXR104966
   Note: added after Gapfilling (PR #185); rhea:32807; unknown transporter

106. sulphite transport
   sulphite [cytosol] <=> sulphite [mitochondrion]
   MetaNetX MNXR104460
   Note: added after Gapfilling (PR #185); seed:rxn09260; unknown transporter

107. ethyl hexanoate transport, mitochondrial
   ethyl hexanoate [mitochondrion] <=> ethyl hexanoate [cytosol]
   Note: added for FA ester pathways (PR #190)

108. ethyl octanoate transport, mitochondrial
   ethyl octanoate [mitochondrion] <=> ethyl octanoate [cytosol]
   Note: added for FA ester pathways (PR #190)

109. ethyl butanoate transport, mitochondrial
   ethyl butanoate [mitochondrion] <=> ethyl butanoate [cytosol]
   Note: added for FA ester pathways (PR #190)

110. hexyl acetate transport, mitochondrial
   hexyl acetate [mitochondrion] => hexyl acetate [cytosol]
   Note: added for FA ester pathways (PR #190)

111. ethyl decanoate transport, mitochondrial
   ethyl decanoate [mitochondrion] => ethyl decanoate [cytosol]
   Note: added for FA ester pathways (PR #190)

112. ethyl acetate transport, mitochondrial
   ethyl acetate [mitochondrion] => ethyl acetate [cytosol]
   Note: added for FA ester pathways (PR #190)

113. 1-propyl alcohol transport, mitochondrial
   propanol [mitochondrion] <=> propanol [cytosol]
   Note: added for FA ester pathways (PR #190)

114. methionol transport, mitochondrial
   methionol [mitochondrion] <=> methionol [cytosol]
   Note: added for FA ester pathways (PR #190)

115. tyrosol transport, mitochondrial
   tyrosol [mitochondrion] <=> tyrosol [cytosol]
   Note: added for FA ester pathways (PR #190)

116. ethyl propionate transport, mitochondrial
   ethyl propionate [mitochondrion] <=> ethyl propionate [cytosol]
   Note: added for FA ester pathways (PR #190)

117. 2-oxoadipate and 2-oxoglutarate transport
   2-oxoadipic acid [mitochondrion] + 2-oxoglutarate [cytosol] <=> 2-oxoadipic acid [cytosol] + 2-oxoglutarate [mitochondrion]
   Genes: A0A1D8PT04
   Evidence: PMID 16844075, 11013234
   MetaNetX MNXR94819

118. AKG transporter, mitochonrial
   2-oxoglutarate [cytosol] + citrate [mitochondrion] <=> 2-oxoglutarate [mitochondrion] + citrate [cytosol]
   Genes: Q59NH3
   Evidence: PMID 20371607
   MetaNetX MNXR95654

119. oxoglutarate/malate exchange
   (S)-malate [cytosol] + 2-oxoglutarate [mitochondrion] => (S)-malate [mitochondrion] + 2-oxoglutarate [cytosol]
   Genes: A0A1D8PT04
   Evidence: PMID 16844075
   MetaNetX MNXR95659

120. citrate transport
   (S)-malate [mitochondrion] + citrate [cytosol] <=> (S)-malate [cytosol] + citrate [mitochondrion]
   Genes: A0A1D8PJV4
   MetaNetX MNXR96753

121. malate transport
   (S)-malate [cytosol] + phosphate [mitochondrion] => (S)-malate [mitochondrion] + phosphate [cytosol]
   Genes: A0A1D8PQ62
   MetaNetX MNXR101374

122. citrate transport
   citrate [cytosol] + phosphoenolpyruvate [mitochondrion] <=> citrate [mitochondrion] + phosphoenolpyruvate [cytosol]
   Genes: A0A1D8PJV4
   MetaNetX MNXR96754

123. citrate transport
   citrate [cytosol] + isocitrate [mitochondrion] <=> citrate [mitochondrion] + isocitrate [cytosol]
   Genes: A0A1D8PJV4
   MetaNetX MNXR96755